One subsystem of Homo sapiens (draeger-lab/SBTabEditor), a genome-scale metabolic model of Homo sapiens: 39 reactions and 23 genes.

- N2-Acetyl-L-ornithine + H2O → Acetate + Ornithine in the cytosol. Acetylornithine deacetylase (EC 3.5.1.14, 3.5.1.16), encoded by ACY1. Rhea 15941, 15942; KEGG R00669; MetaNetX MNXR95377.
- N-acetyl-L-asparagine + H2O ⇌ Acetate + L-Asparagine in the cytosol. Aspartoacylase, encoded by ACY3. MetaNetX MNXR103711.
- L-Arginine + Glycine ⇌ Guanidinoacetate + Ornithine in the cytosol. Glycine amidinotransferase (c) (EC 2.1.4.1), encoded by GATM. MetaNetX MNXR100312.
- S-Adenosyl-L-methionine + Guanidinoacetate ⇌ S-Adenosyl-L-homocysteine + Creatine cytosol + H+ in the cytosol. Guanidinoacetate N-methyltransferase (c) (EC 2.1.1.2), encoded by GAMT or GAMT. MetaNetX MNXR99917.
- ATP + Creatine cytosol → ADP + H+ + Phosphocreatine in the cytosol. ATP Creatine kinase (c) (EC 2.7.3.2), encoded by CKB or CKM. MetaNetX MNXR96757.
- Phosphocreatine → Creatinine + Phosphate in the cytosol. Creatinine synthase, no gene assigned. MetaNetX MNXR96916.
- Creatine cytosol [cytosol] → Creatine cytosol [mitochondria]. Creatine transport to/from mitochondria via diffusion, no gene assigned. MetaNetX MNXR96886.
- ATP + Creatine cytosol → ADP + H+ + Phosphocreatine in the mitochondria. ATP Creatine kinase (EC 2.7.3.2), encoded by CKMT2 or CKMT1B or CKMT1A. MetaNetX MNXR96757.
- Phosphocreatine [mitochondria] → Phosphocreatine [cytosol]. Phosphocreatine transport to/from mitochondria via diffusion, no gene assigned. MetaNetX MNXR102417.
- H+ + Ornithine → CO2 + Putrescine in the cytosol. Ornithine Decarboxylase (EC 4.1.1.17), encoded by ODC1. Rhea 22964, 22965; KEGG R00670; MetaNetX MNXR102209.
- S-Adenosylmethioninamine + Putrescine → 5-Methylthioadenosine + H+ + Spermidine in the cytosol. Spermidine synthase (EC 2.5.1.16), encoded by SRM. Rhea 12721, 12722; KEGG R01920; MetaNetX MNXR95860.
- S-Adenosylmethioninamine + Spermidine → 5-Methylthioadenosine + H+ + Spermine in the cytosol. Spermine synthase (EC 2.5.1.16, 2.5.1.22), encoded by SMS or SRM. Rhea 19973, 19974; KEGG R02869; MetaNetX MNXR96042.
- Acetyl-CoA + Spermidine ⇌ N1-Acetylspermidine + CoA + H+ in the cytosol. Spermidine acetyltransferase (EC 2.3.1.57), no gene assigned. Rhea 28150, 28151; MetaNetX MNXR104491.
- Acetyl-CoA + Spermidine ⇌ CoA + H+ + N8-Acetylspermidine in the cytosol. Spermidine acetyltransferase (N8) (EC 2.3.1.57, 2.6.1.29), no gene assigned. Rhea 28270, 28271; MetaNetX MNXR104492.
- NAD+ + Spermidine ⇌ N-[(E)-4-ammoniobutylidene]propane-1,3-diaminium + H+ + NADH in the cytosol. Deoxyhypusine Synthase (EC 2.5.1.46), no gene assigned. Rhea 19905, 19906; KEGG R07477; MetaNetX MNXR103562.
- N-[(E)-4-ammoniobutylidene]propane-1,3-diaminium ⇌ 1 3 Diaminopropane + 1-pyrrolinium in the cytosol. Deoxyhypusine Synthase, no gene assigned. MetaNetX MNXR103563.
- 4-Aminobutanal ⇌ 1-pyrrolinium + H2O in the cytosol. RE0691 (EC 2.6.1.82), no gene assigned. Rhea 22588, 22589; KEGG R07408; MetaNetX MNXR103470.
- L-Arginine + H2O → Ornithine + Urea in the mitochondria. Arginase (m) (EC 3.5.3.1), encoded by ARG2. Rhea 20569, 20570; KEGG R00551; MetaNetX MNXR95945.
- Carbamoyl phosphate + Ornithine → L-Citrulline + H+ + Phosphate in the mitochondria. Ornithine carbamoyltransferase, irreversible (EC 2.1.3.3), encoded by OTC. Rhea 19513, 19514; KEGG R01398; MetaNetX MNXR102137.
- 2-Oxoglutarate + Ornithine ⇌ L-Glutamate 5-semialdehyde + L-Glutamate in the mitochondria. L-Ornithine:2-oxo-acid aminotransferase (EC 2.6.1.13), encoded by OAT. Rhea 25160, 25161; KEGG R00667; MetaNetX MNXR102220.
- L-Glutamate 5-semialdehyde + H2O + NAD+ ⇌ L-Glutamate + 2 H+ + NADH in the mitochondria. L-Glutamate 5-semialdehyde:NAD+ oxidoreductase Arginine and proline metabolism EC:1.5.1.12 (EC 1.2.1.88), encoded by ALDH4A1. Rhea 30235, 30236; KEGG R00245; MetaNetX MNXR103352.
- Acetyl-CoA + L-Glutamate → N-Acetyl-L-glutamate + CoA + H+ in the mitochondria. N acteylglutamate synthase  mitochondrial (EC 2.3.1.1), encoded by NAGS. Rhea 24292, 24293; KEGG R00259; MetaNetX MNXR95259.
- ATP + L-Glutamate → ADP + L-Glutamate 5-phosphate in the mitochondria. Glutamate 5-kinase (m) (EC 2.7.2.11), encoded by ALDH18A1. Rhea 14877, 14878; KEGG R00239; MetaNetX MNXR100277.
- L-Glutamate 5-phosphate + H+ + NADPH → L-Glutamate 5-semialdehyde + NADP+ + Phosphate in the mitochondria. Glutamate-5-semialdehyde dehydrogenase, mitochondria (EC 1.2.1.41), encoded by ALDH18A1. Rhea 19541, 19542; KEGG R03313; MetaNetX MNXR99896.
- Urea [cytosol] ⇌ Urea [mitochondria]. Urea transport via diffusion, encoded by AQP9. Rhea 32799, 32800; MetaNetX MNXR105156.
- FAD + Sarcosine + 5,6,7,8-Tetrahydrofolate → FADH2 + Glycine + 5,10-Methylenetetrahydrofolate in the mitochondria. Sarcosine dehydrogenase (m), encoded by SARDH. MetaNetX MNXR104274.
- L-Glutamine + Pyruvate → 2-oxoglutaramate + L-Alanine in the cytosol. L-Glutamine:pyruvate aminotransferase Glutamate metabolism EC:2.6.1.15, no gene assigned. Rhea 10400, 10401; KEGG R00576; MetaNetX MNXR105309.
- 2-oxoglutaramate + H2O → 2-Oxoglutarate + Ammonium in the cytosol. 2-Oxoglutaramate amidohydrolase Glutamate metabolism EC:3.5.1.3 (EC 3.5.1.111), encoded by NIT2. Rhea 32963, 32964; KEGG R00269; MetaNetX MNXR105306.
- (S)-2-Aminobutanoate + 2-Oxoglutarate ⇌ 2-Oxobutanoate + L-Glutamate in the cytosol. Alanine Transaminase (EC 2.6.1.42), no gene assigned. KEGG R10991; MetaNetX MNXR103594.
- L-Glutamine + Pyruvate → 2-oxoglutaramate + L-Alanine in the mitochondria. L-Glutamine:pyruvate aminotransferase Glutamate metabolism EC:2.6.1.15, no gene assigned. Rhea 10400, 10401; KEGG R00576; MetaNetX MNXR105309.
- 2-oxoglutaramate + H2O → 2-Oxoglutarate + Ammonium in the mitochondria. 2-Oxoglutaramate amidohydrolase Glutamate metabolism EC:3.5.1.3 (EC 3.5.1.111), encoded by NIT2. Rhea 32963, 32964; KEGG R00269; MetaNetX MNXR105306.
- H2O + O2 + Spermine → Spermine monoaldehyde + Hydrogen peroxide + Ammonium in the extracellular space. RE0688, encoded by AOC1. MetaNetX MNXR103467.
- Spermine monoaldehyde + H2O + O2 → Spermine dialdehyde + Hydrogen peroxide + Ammonium in the extracellular space. RE0827, encoded by AOC1. MetaNetX MNXR103472.
- H2O + O2 + Spermidine → Spermidine monoaldehyde 2 + Hydrogen peroxide + Ammonium in the extracellular space. RE0689, encoded by AOC1. MetaNetX MNXR103468.
- Spermidine monoaldehyde 2 + H2O + O2 → Spermidine dialdehyde + Hydrogen peroxide + Ammonium in the extracellular space. RE0690, encoded by AOC1. MetaNetX MNXR103469.
- H2O + O2 + Spermidine → Spermidine monoaldehyde 1 + Hydrogen peroxide + Ammonium in the extracellular space. RE0828, encoded by AOC1. MetaNetX MNXR103473.
- Spermidine monoaldehyde 1 + H2O + O2 → Spermidine dialdehyde + Hydrogen peroxide + Ammonium in the extracellular space. RE3367, encoded by AOC1. MetaNetX MNXR103885.
- L-Arginine + H2O → Ornithine + Urea in the cytosol. Arginase (EC 3.5.3.1), encoded by ARG1 or ARG2. Rhea 20569, 20570; KEGG R00551; MetaNetX MNXR95945.
- L-Glutamate 5-semialdehyde → 1-Pyrroline-5-carboxylate + H2O + H+ in the cytosol. L-glutamate 5-semialdehyde dehydratase (spontaneous), no gene assigned. Rhea 28234, 28235; KEGG R03314; MetaNetX MNXR99897.

Subsystem: Urea cycle